# Vancomycin resistance - Escherichia coli ATCC 8739
KEGG pathway ecl01502
Organism: Escherichia coli ATCC 8739 (Prokaryotes > Bacteria > Enterobacteria > Escherichia)
Derived from the reference map by orthology, which does not show that the pathway is active here.
Class: Human Diseases > Drug resistance: antimicrobial

Vancomycin (VCM) is a glycopeptide antibiotic agent that inhibits the synthesis of peptidolgycan in the production of bacterial cell walls. It is active in most Gram-positive bacteria and acts by binding to the D-Ala-D-Ala C-terminus of pentapeptide, thus blocking the addition of subunits to the peptidoglycan backbone. The resistance to VCM was first described among enterococci in the late 1980s in Europe. Subsequently, vancomycin-resistant enteococci (VRE) have been observed in many countries. The genes encoding resistance are carried on plasmids that can tranfer themselves from cell to cell and on tranponsons that can jump from plamids to the chromosome. Up to now, at least six resistance operon types are characterized, namely VanA, VanB, VanC, VanD, VanE and VanG. The VanA and VanB operons are detected on plasmids or in the chromosome, whereas the rest are found in the chromosome. In addition, Streptomyces, which is non-pathogenic, non-glycopeptide-producing actinomycete, also shows high-level resistance to VCM. In Streptomyces, novel genes (vanK and vanJ) are characterized with no counterparts found in the resistance clusters of pathogenic bacteria. The expression of vancomycin resistance pathway is induced by the VanS-VanR two component system, and D-Ala-D-Lac or D-Ala-D-Ser dipsipeptides are formed in place of D-Ala-D-Ala dipeptide. Thus, VCM cannot bind to pentadepsipeptide[D-Lac] or pentadepsipeptide[D-Ser]. The D-Ala-D-Lac variation shows high levels of resistance to VCM, especially in VanA type, wheras the D-Ala-D-Ser variation shows low levels of resistance. The modified pepidoglycan can interact with cross-linking enzymes (PBPs), thus cell wall is successfully formed.

Genes
* EcolC_2169: peptidase M15D vanX D-ala-D-ala dipeptidase [K08641; EC 3.4.13.22]
* EcolC_3251: D-alanine--D-alanine ligase [K01921; EC 6.3.2.4]
* EcolC_3565: D-alanine--D-alanine ligase [K01921; EC 6.3.2.4]
* EcolC_2435: alanine racemase [K01775; EC 5.1.1.1]
* EcolC_3975: alanine racemase [K01775; EC 5.1.1.1]
* EcolC_3571: UDP-N-acetylmuramoylalanyl-D-glutamyl-2,6-diaminopimelate--D-alanyl-D-alanyl ligase [K01929; EC 6.3.2.10]
* EcolC_3570: phospho-N-acetylmuramoyl-pentapeptide-transferase [K01000; EC 2.7.8.13]
* EcolC_3567: UDP-N-acetylglucosamine--N-acetylmuramyl-(pentapeptide) pyrophosphoryl-undecaprenol N-acetylglucosamine transferase [K02563; EC 2.4.1.227]
